Fructose and mannose metabolism in Zea mays
Subsystem of Saha2011- Genome-scale metabolic network of Zea mays (iRS1563) (LucianaMartins26/DielModels), a genome-scale metabolic model of Zea mays. It holds 44 reactions and 25 genes.
The model file names no subsystems; reactions are grouped by the subsystem or pathway that their identifiers have in BiGG, VMH, KEGG or MetaCyc, so a group may be only a fragment of its pathway.

reaction | equation | compartment | EC | gene rule | PMID
alpha-D-Glucose aldose-ketose-isomerase | alpha-D-Glucose Day <=> D-Fructose Day | cytoplasm Day | - | LOC542252 [GRMZM2G102183] | -
ATP:D-fructose 6-phosphotransferase | ATP Day + D-Fructose Day => ADP Day + 2 H+ Day + beta-D-Fructose 6-phosphate Day | cytoplasm Day | - | - | -
GDP-mannose mannophosphohydrolase | 2 H+ Day + GMP Day + D-Mannose 1-phosphate Day => H2O Day + GDP-mannose Day | cytoplasm Day | - | LOC103639124 [GRMZM2G033592] | -
GDP:D-mannose-1-phosphate guanylyltransferase | GDP Day + H+ Day + D-Mannose 1-phosphate Day <=> Orthophosphate Day + GDP-mannose Day | cytoplasm Day | - | LOC100279535 [GRMZM2G129246] or LOC100279535 [GRMZM2G129246] | -
diphosphate:beta-D-fructose-6-phosphate 1-phosphotransferase | Diphosphate Day + beta-D-Fructose 6-phosphate Day <=> Orthophosphate Day + H+ Day + beta-D-Fructose 1,6-bisphosphate Day | cytoplasm Day | - | LOC100193253 [GRMZM2G068862] | -
GDP-L-fucose:NADP+ 4-oxidoreductase (3,5-epimerizing) | NADPH Day + H+ Day + GDP-4-dehydro-6-deoxy-D-mannose Day => NADP+ Day + GDP-L-fucose Day | cytoplasm Day | - | LOC100191234 [GRMZM2G130332] | -
GTP:beta-L-fucose-1-phosphate guanylyltransferase | Diphosphate Day + GDP-L-fucose Day => GTP Day + H+ Day + L-Fucose 1-phosphate Day | cytoplasm Day | - | - | -
bromoxynil,NADPH:oxygen oxidoreductase | NADPH Day + Oxygen Day + 4 H+ Day + 3,5-Dibromo-4-hydroxybenzonitrile Day => H2O Day + NADP+ Day + Hydrogen cyanide Day + 2,6-Dibromohydroquinone Day | cytoplasm Day | - | LOC103634830 [GRMZM2G139600] | -
R-nitrile:glutathione R-transferase | Glutathione Day + Nitrile Day <=> Hydrogen cyanide Day + R-S-Glutathione Day | cytoplasm Day | - | LOC100279709 [GRMZM2G105755] or LOC100283446 [GRMZM2G003038] or LOC100284053 [GRMZM2G136599] or AC198353.5_FG004 [AC198353_DOT_5_FG004] or LOC100274531 [GRMZM2G160752] or LOC100273522 [GRMZM2G037624] or LOC100283446 [GRMZM2G003038] | -
R00887 | GDP-mannose Day => GDP Day + Mannoglycan Day | cytoplasm Day | - | - | -
GDP-mannose 4,6-hydro-lyase (GDP-4-dehydro-6-deoxy-D-mannose-forming) | GDP-mannose Day => H2O Day + GDP-4-dehydro-6-deoxy-D-mannose Day | cytoplasm Day | - | LOC103633249 [GRMZM2G056369] | -
D-mannose-6-phosphate aldose-ketose-isomerase | D-Mannose 6-phosphate Day <=> beta-D-Fructose 6-phosphate Day | cytoplasm Day | - | LOC100191532 [GRMZM2G452630] or LOC100191532 [GRMZM2G452630] or LOC100381786 [GRMZM2G039238] or LOC100381786 [GRMZM2G039238] or GRMZM2G135283 | -
ATP:D-fructose-6-phosphate 2-phosphotransferase | ATP Day + beta-D-Fructose 6-phosphate Day => ADP Day + 2 H+ Day + beta-D-Fructose 2,6-bisphosphate Day | cytoplasm Day | - | LOC100216599 [GRMZM2G020801] | -
D-Fructose-2,6-bisphosphate 2-phosphohydrolase | H2O Day + beta-D-Fructose 2,6-bisphosphate Day => Orthophosphate Day + beta-D-Fructose 6-phosphate Day | cytoplasm Day | - | LOC100285552 [GRMZM2G466281] | -
D-Mannose 6-phosphate 1,6-phosphomutase | D-Mannose 6-phosphate Day <=> D-Mannose 1-phosphate Day | cytoplasm Day | - | LOC100381786 [GRMZM2G039238] or LOC100381786 [GRMZM2G039238] | -
rxn01619 | 2-Dehydro-3-deoxy-L-rhamnonate Day <=> Pyruvate Day + (S)-Lactaldehyde Day | cytoplasm Day | - | LOC103627780 [GRMZM2G404762] | -
L-Rhamnulose-1-phosphate lactaldehyde-lyase | Glycerone phosphate Day + (S)-Lactaldehyde Day => L-Rhamnulose 1-phosphate Day | cytoplasm Day | - | - | -
L-Rhamnose ketol-isomerase | L-Rhamnose Day => L-Rhamnulose Day | cytoplasm Day | - | LOC100274307 [GRMZM2G096020] | -
ATP:L-rhamnulose 1-phosphotransferase | ATP Day + L-Rhamnulose Day => ADP Day + 2 H+ Day + L-Rhamnulose 1-phosphate Day | cytoplasm Day | - | LOC100285945 [GRMZM2G132903] and LOC100285945 [GRMZM2G132903] | -
D-Fructose 1-phosphate D-glyceraldehyde-3-phosphate-lyase | D-Fructose 1-phosphate Day <=> Glycerone phosphate Day + D-Glyceraldehyde Day | cytoplasm Day | - | LOC100281708 [GRMZM2G167156] | -
ATP:6-deoxy-L-galactose 1-phosphotransferase | ATP Day + 6-Deoxy-L-galactose Day => ADP Day + 2 H+ Day + L-Fucose 1-phosphate Day | cytoplasm Day | - | LOC100285945 [GRMZM2G132903] and LOC100285945 [GRMZM2G132903] | -
D-allulose-6-phosphate 3-epimerase | D-Allulose 6-phosphate Day <=> D-Fructose 6-phosphate Day | cytoplasm Day | - | LOC100281059 [GRMZM2G057491] and LOC100383320 [GRMZM2G046932] and AC234196.1_FG004 [AC234196_DOT_1_FG004] | -
alpha-D-Glucose aldose-ketose-isomerase | alpha-D-Glucose Night <=> D-Fructose Night | cytoplasm Night | - | - | -
ATP:D-fructose 6-phosphotransferase | ATP Night + D-Fructose Night => beta-D-Fructose 6-phosphate Night + ADP Night + 2 H+ Night | cytoplasm Night | - | - | -
GDP-mannose mannophosphohydrolase | D-Mannose 1-phosphate Night + 2 H+ Night + GMP Night => GDP-mannose Night + H2O Night | cytoplasm Night | - | - | -
GDP:D-mannose-1-phosphate guanylyltransferase | GDP Night + H+ Night + D-Mannose 1-phosphate Night <=> Orthophosphate Night + GDP-mannose Night | cytoplasm Night | - | - | -
diphosphate:beta-D-fructose-6-phosphate 1-phosphotransferase | Diphosphate Night + beta-D-Fructose 6-phosphate Night <=> Orthophosphate Night + H+ Night + beta-D-Fructose 1,6-bisphosphate Night | cytoplasm Night | - | - | -
GDP-L-fucose:NADP+ 4-oxidoreductase (3,5-epimerizing) | NADPH Night + H+ Night + GDP-4-dehydro-6-deoxy-D-mannose Night => NADP+ Night + GDP-L-fucose Night | cytoplasm Night | - | - | -
GTP:beta-L-fucose-1-phosphate guanylyltransferase | GDP-L-fucose Night + Diphosphate Night => L-Fucose 1-phosphate Night + GTP Night + H+ Night | cytoplasm Night | - | - | -
bromoxynil,NADPH:oxygen oxidoreductase | 3,5-Dibromo-4-hydroxybenzonitrile Night + NADPH Night + Oxygen Night + 4 H+ Night => Hydrogen cyanide Night + 2,6-Dibromohydroquinone Night + H2O Night + NADP+ Night | cytoplasm Night | - | - | -
R-nitrile:glutathione R-transferase | Glutathione Night + Nitrile Night <=> Hydrogen cyanide Night + R-S-Glutathione Night | cytoplasm Night | - | - | -
R00887 | GDP-mannose Night => Mannoglycan Night + GDP Night | cytoplasm Night | - | - | -
GDP-mannose 4,6-hydro-lyase (GDP-4-dehydro-6-deoxy-D-mannose-forming) | GDP-mannose Night => GDP-4-dehydro-6-deoxy-D-mannose Night + H2O Night | cytoplasm Night | - | - | -
D-mannose-6-phosphate aldose-ketose-isomerase | D-Mannose 6-phosphate Night <=> beta-D-Fructose 6-phosphate Night | cytoplasm Night | - | - | -
ATP:D-fructose-6-phosphate 2-phosphotransferase | ATP Night + beta-D-Fructose 6-phosphate Night => ADP Night + 2 H+ Night + beta-D-Fructose 2,6-bisphosphate Night | cytoplasm Night | - | - | -
D-Fructose-2,6-bisphosphate 2-phosphohydrolase | H2O Night + beta-D-Fructose 2,6-bisphosphate Night => Orthophosphate Night + beta-D-Fructose 6-phosphate Night | cytoplasm Night | - | - | -
D-Mannose 6-phosphate 1,6-phosphomutase | D-Mannose 6-phosphate Night <=> D-Mannose 1-phosphate Night | cytoplasm Night | - | - | -
rxn01619 | 2-Dehydro-3-deoxy-L-rhamnonate Night <=> Pyruvate Night + (S)-Lactaldehyde Night | cytoplasm Night | - | - | -
L-Rhamnulose-1-phosphate lactaldehyde-lyase | Glycerone phosphate Night + (S)-Lactaldehyde Night => L-Rhamnulose 1-phosphate Night | cytoplasm Night | - | - | -
L-Rhamnose ketol-isomerase | L-Rhamnose Night => L-Rhamnulose Night | cytoplasm Night | - | - | -
ATP:L-rhamnulose 1-phosphotransferase | ATP Night + L-Rhamnulose Night => ADP Night + 2 H+ Night + L-Rhamnulose 1-phosphate Night | cytoplasm Night | - | - | -
D-Fructose 1-phosphate D-glyceraldehyde-3-phosphate-lyase | D-Fructose 1-phosphate Night <=> Glycerone phosphate Night + D-Glyceraldehyde Night | cytoplasm Night | - | - | -
ATP:6-deoxy-L-galactose 1-phosphotransferase | 6-Deoxy-L-galactose Night + ATP Night => ADP Night + 2 H+ Night + L-Fucose 1-phosphate Night | cytoplasm Night | - | - | -
D-allulose-6-phosphate 3-epimerase | D-Allulose 6-phosphate Night <=> D-Fructose 6-phosphate Night | cytoplasm Night | - | - | -